One subsystem of filtered-Reactions.tbl (DriesClose/Validation-PaRMMoSaHN), a genome-scale metabolic model of an organism or community that the file does not name: 14 reactions and 1 gene.

reaction | equation | compartment | EC | gene rule | PMID
Butyryl-[acyl-carrier protein]:malonyl-CoA C-acyltransferase(decarboxylating, oxoacyl- and enoyl-reducing) | H+ + NADH + But-2-enoyl-[acyl-carrier protein] => NAD + Butyryl-ACP | cytosol | 1.3.1.9 | KMAKEL_01520 | -
Tetradecanoyl-[acyl-carrier protein]:malonyl-CoA C-acyltransferase(decarboxylating, oxoacyl- and enoyl-reducing) | H+ + NADH + (2E)-Tetradecenoyl-[acp] => NAD + Myristoyl-ACP | cytosol | 1.3.1.9 | KMAKEL_01520 | -
Dodecanoyl-[acyl-carrier protein]:malonyl-CoA C-acyltransferase(decarboxylating, oxoacyl- and enoyl-reducing) | H+ + NADH + (2E)-Dodecenoyl-[acp] => NAD + Dodecanoyl-ACP | cytosol | 1.3.1.9 | KMAKEL_01520 | -
Octanoyl-[acyl-carrier protein]:malonyl-CoA C-acyltransferase(decarboxylating, oxoacyl- and enoyl-reducing) | H+ + NADH + (2E)-Octenoyl-[acp] => NAD + Octanoyl-ACP | cytosol | 1.3.1.9 | KMAKEL_01520 | -
Hexanoyl-[acyl-carrier protein]:malonyl-CoA C-acyltransferase(decarboxylating, oxoacyl- and enoyl-reducing) | H+ + NADH + (2E)-Hexenoyl-[acp] => NAD + Hexanoyl-ACP | cytosol | 1.3.1.9 | KMAKEL_01520 | -
Decanoyl-[acyl-carrier protein]:malonyl-CoA C-acyltransferase(decarboxylating, oxoacyl- and enoyl-reducing) | H+ + NADH + (2E)-Decenoyl-[acp] => NAD + Decanoyl-ACP | cytosol | 1.3.1.9 | KMAKEL_01520 | -
Hexadecanoyl-[acyl-carrier protein]:malonyl-CoA C-acyltransferase(decarboxylating, oxoacyl- and enoyl-reducing) | H+ + NADH + (2E)-Hexadecenoyl-[acp] => NAD + hexadecanoyl-acp | cytosol | 1.3.1.9 | KMAKEL_01520 | -
acyl-[acyl-carrier-protein]:NAD+ oxidoreductase | H+ + NADH + trans-2,3-Dehydroacyl-[acyl-carrier protein] => NAD + Acyl-[acyl-carrier protein] | cytosol | 1.3.1.9 | KMAKEL_01520 | -
rxn07579 | H+ + NADH + (2E)-Octadecenoyl-[acp] => NAD + Stearoyl-[acyl-carrier protein] | cytosol | 1.3.1.9 | KMAKEL_01520 | -
enoyl-[acyl-carrier-protein] reductase (NADH) (n-C12:1) | H+ + NADH + trans-3-cis-5-dodecenoyl-[acyl-carrier protein] <=> NAD + cis-dodec-5-enoyl-[acyl-carrier protein] | cytosol | 1.3.1.9 | KMAKEL_01520 | -
enoyl-[acyl-carrier-protein] reductase (NADH) (n-C14:1) | H+ + NADH + trans-3-cis-7-myristoleoyl-[acyl-carrier protein] <=> NAD + Tetradecenoyl-ACP | cytosol | 1.3.1.9 | KMAKEL_01520 | -
trans hexadecenoyl-[acp] reductase | H+ + NADH + (2E)-Hexadecenoyl-[acp] => NAD + Palmitoyl-ACP | cytosol | 1.3.1.9 | KMAKEL_01520 | -
enoyl-[acyl-carrier-protein] reductase (NADH) (n-C16:1) | H+ + NADH + trans-3-cis-9-palmitoleoyl-[acyl-carrier protein] <=> NAD + Hexadecenoyl-ACP | cytosol | 1.3.1.9 | KMAKEL_01520 | -
enoyl-[acyl-carrier-protein] reductase (NADH) (n-C18:1) | H+ + NADH + trans-3-cis-11-vacceoyl-[acyl-carrier protein] <=> NAD + Octadecenoyl-ACP | cytosol | 1.3.1.9 | KMAKEL_01520 | -

Subsystem: stearate biosynthesis II (bacteria and plants)